A KEGG organism pathway
Organism: Lysinibacillus sp. PLM2 (Prokaryotes > Bacteria > Bacilli > Lysinibacillus) (part 3 of 7)
Derived from the reference map by orthology, which does not show that the pathway is active here.

Reaction sequence 36
2) UDP-N-acetyl-D-mannosamine <=> UDP-N-acetyl-D-mannosaminouronate. UDP-N-acetyl-D-mannosamine + 2 NAD+ + H2O <=> UDP-N-acetyl-D-mannosaminouronate + 2 NADH + 2 H+ (R03317, EC 1.1.1.336). Catalysed by UDP-N-acetyl-D-mannosaminuronic acid dehydrogenase: MTP04_07820.

Reaction sequence 37 (genes listed for only part of it)
1) Palmitoyl-CoA <=> trans-Hexadec-2-enoyl-CoA. Reaction R01279. No gene is listed for this step.
2) trans-Hexadec-2-enoyl-CoA <=> (S)-3-Hydroxyhexadecanoyl-CoA. (S)-3-Hydroxyhexadecanoyl-CoA <=> trans-Hexadec-2-enoyl-CoA + H2O (R04738, EC 4.2.1.17). Catalysed by enoyl-CoA hydratase: phaB (MTP04_26490).
3) (S)-3-Hydroxyhexadecanoyl-CoA <=> 3-Oxopalmitoyl-CoA. (S)-3-Hydroxyhexadecanoyl-CoA + NAD+ <=> 3-Oxopalmitoyl-CoA + NADH + H+ (R04737, EC 1.1.1.35). Catalysed by 3-hydroxyacyl-CoA dehydrogenase: MTP04_28950.
4) 3-Oxopalmitoyl-CoA <=> Tetradecanoyl-CoA + Acetyl-CoA. Tetradecanoyl-CoA + Acetyl-CoA <=> CoA + 3-Oxopalmitoyl-CoA (R03991, EC 2.3.1.16). Catalysed by acetyl-CoA acyltransferase: MTP04_28940.
5) Tetradecanoyl-CoA <=> trans-Tetradec-2-enoyl-CoA. Reaction R03990. No gene is listed for this step.
6) trans-Tetradec-2-enoyl-CoA <=> (S)-3-Hydroxytetradecanoyl-CoA. (S)-3-Hydroxytetradecanoyl-CoA <=> trans-Tetradec-2-enoyl-CoA + H2O (R04740, EC 4.2.1.17). Catalysed by enoyl-CoA hydratase: phaB.
7) (S)-3-Hydroxytetradecanoyl-CoA <=> 3-Oxotetradecanoyl-CoA. (S)-3-Hydroxytetradecanoyl-CoA + NAD+ <=> 3-Oxotetradecanoyl-CoA + NADH (R04739, EC 1.1.1.35). Catalysed by 3-hydroxyacyl-CoA dehydrogenase: MTP04_28950.
8) 3-Oxotetradecanoyl-CoA <=> Lauroyl-CoA + Acetyl-CoA. Lauroyl-CoA + Acetyl-CoA <=> CoA + 3-Oxotetradecanoyl-CoA (R03858, EC 2.3.1.16). Catalysed by acetyl-CoA acyltransferase: MTP04_28940.
9) Lauroyl-CoA <=> 2-trans-Dodecenoyl-CoA. Reaction R03857. No gene is listed for this step.
10) 2-trans-Dodecenoyl-CoA <=> (S)-3-Hydroxydodecanoyl-CoA. (S)-3-Hydroxydodecanoyl-CoA <=> 2-trans-Dodecenoyl-CoA + H2O (R04170, EC 4.2.1.17). Catalysed by enoyl-CoA hydratase: phaB.
11) (S)-3-Hydroxydodecanoyl-CoA <=> 3-Oxododecanoyl-CoA. (S)-3-Hydroxydodecanoyl-CoA + NAD+ <=> 3-Oxododecanoyl-CoA + NADH + H+ (R04741, EC 1.1.1.35). Catalysed by 3-hydroxyacyl-CoA dehydrogenase: MTP04_28950.
12) 3-Oxododecanoyl-CoA <=> Decanoyl-CoA + Acetyl-CoA. Decanoyl-CoA + Acetyl-CoA <=> CoA + 3-Oxododecanoyl-CoA (R04742, EC 2.3.1.16). Catalysed by acetyl-CoA acyltransferase: MTP04_28940.
13) Decanoyl-CoA <=> trans-Dec-2-enoyl-CoA. Reaction R04754. No gene is listed for this step.
14) trans-Dec-2-enoyl-CoA <=> (S)-Hydroxydecanoyl-CoA. (S)-Hydroxydecanoyl-CoA <=> trans-Dec-2-enoyl-CoA + H2O (R04744, EC 4.2.1.17). Catalysed by enoyl-CoA hydratase: phaB.
15) (S)-Hydroxydecanoyl-CoA <=> 3-Oxodecanoyl-CoA. (S)-Hydroxydecanoyl-CoA + NAD+ <=> 3-Oxodecanoyl-CoA + NADH + H+ (R04743, EC 1.1.1.35). Catalysed by 3-hydroxyacyl-CoA dehydrogenase: MTP04_28950.
16) 3-Oxodecanoyl-CoA <=> Octanoyl-CoA + Acetyl-CoA. Octanoyl-CoA + Acetyl-CoA <=> CoA + 3-Oxodecanoyl-CoA (R03778, EC 2.3.1.16). Catalysed by acetyl-CoA acyltransferase: MTP04_28940.
17) Octanoyl-CoA <=> trans-Oct-2-enoyl-CoA. Reaction R03777. No gene is listed for this step.
18) trans-Oct-2-enoyl-CoA <=> (S)-3-Hydroxyoctanoyl-CoA. (S)-3-Hydroxyoctanoyl-CoA <=> trans-Oct-2-enoyl-CoA + H2O (R04746, EC 4.2.1.17). Catalysed by enoyl-CoA hydratase: phaB.
19) (S)-3-Hydroxyoctanoyl-CoA <=> 3-Oxooctanoyl-CoA. (S)-3-Hydroxyoctanoyl-CoA + NAD+ <=> 3-Oxooctanoyl-CoA + NADH + H+ (R04745, EC 1.1.1.35). Catalysed by 3-hydroxyacyl-CoA dehydrogenase: MTP04_28950.
20) 3-Oxooctanoyl-CoA <=> Hexanoyl-CoA + Acetyl-CoA. Hexanoyl-CoA + Acetyl-CoA <=> CoA + 3-Oxooctanoyl-CoA (R04747, EC 2.3.1.16). Catalysed by acetyl-CoA acyltransferase: MTP04_28940.
21) Hexanoyl-CoA <=> trans-Hex-2-enoyl-CoA. Hexanoyl-CoA + FAD <=> trans-Hex-2-enoyl-CoA + FADH2 (R04751, EC 1.3.8.1). Catalysed by butyryl-CoA dehydrogenase: MTP04_07210.
22) trans-Hex-2-enoyl-CoA <=> (S)-Hydroxyhexanoyl-CoA. Reaction R04749. No gene is listed for this step.
23) (S)-Hydroxyhexanoyl-CoA <=> 3-Oxohexanoyl-CoA. (S)-Hydroxyhexanoyl-CoA + NAD+ <=> 3-Oxohexanoyl-CoA + NADH + H+ (R04748, EC 1.1.1.35). Catalysed by 3-hydroxyacyl-CoA dehydrogenase: MTP04_28950.
24) 3-Oxohexanoyl-CoA <=> Butanoyl-CoA + Acetyl-CoA. Acetyl-CoA + Butanoyl-CoA <=> CoA + 3-Oxohexanoyl-CoA (R01177, EC 2.3.1.16, 2.3.1.9). Catalysed by acetyl-CoA C-acetyltransferase: atoB (MTP04_07180), MTP04_23220; acetyl-CoA acyltransferase: MTP04_28940.
25) Butanoyl-CoA <=> Crotonoyl-CoA. Butanoyl-CoA + FAD <=> FADH2 + Crotonoyl-CoA (R01175, EC 1.3.8.1). Catalysed by butyryl-CoA dehydrogenase: MTP04_07210.
26) Crotonoyl-CoA <=> (S)-3-Hydroxybutanoyl-CoA. (S)-3-Hydroxybutanoyl-CoA <=> Crotonoyl-CoA + H2O (R03026, EC 4.2.1.17). Catalysed by enoyl-CoA hydratase: phaB.
27) (S)-3-Hydroxybutanoyl-CoA <=> Acetoacetyl-CoA. (S)-3-Hydroxybutanoyl-CoA + NAD+ <=> Acetoacetyl-CoA + NADH + H+ (R01975, EC 1.1.1.35). Catalysed by 3-hydroxyacyl-CoA dehydrogenase: MTP04_28950.
28) Acetoacetyl-CoA <=> Acetyl-CoA. 2 Acetyl-CoA <=> CoA + Acetoacetyl-CoA (R00238, EC 2.3.1.16, 2.3.1.9). Catalysed by acetyl-CoA C-acetyltransferase: atoB, MTP04_23220; acetyl-CoA acyltransferase: MTP04_28940.

Reaction sequence 38
1) Uroporphyrinogen III <=> Precorrin 2. 2 S-Adenosyl-L-methionine + Uroporphyrinogen III <=> 2 S-Adenosyl-L-homocysteine + Precorrin 2 (R03194, EC 2.1.1.107). Catalysed by uroporphyrin-III C-methyltransferase: MTP04_20150.
2) Precorrin 2 <=> Sirohydrochlorin. Precorrin 2 + NAD+ <=> Sirohydrochlorin + NADH + H+ (R03947, EC 1.3.1.76). Catalysed by precorrin-2 dehydrogenase: MTP04_20160.
3) Sirohydrochlorin <=> Cobalt-sirohydrochlorin. Sirohydrochlorin + Cobalt ion <=> Cobalt-sirohydrochlorin + 2 H+ (R05807, EC 4.99.1.3). Catalysed by sirohydrochlorin cobaltochelatase: MTP04_20080.
4) Cobalt-sirohydrochlorin <=> Cobalt-factor III. Cobalt-sirohydrochlorin + S-Adenosyl-L-methionine <=> Cobalt-factor III + S-Adenosyl-L-homocysteine (R05808, EC 2.1.1.151). Catalysed by precorrin-2/cobalt-factor-2 C20-methyltransferase: cbiL (MTP04_20190).
5) Cobalt-factor III <=> Cobalt-precorrin 4. S-Adenosyl-L-methionine + Cobalt-factor III + Reduced acceptor <=> S-Adenosyl-L-homocysteine + Cobalt-precorrin 4 + Acceptor (R11580, EC 2.1.1.272). Catalysed by cobalt-factor III methyltransferase: MTP04_20240.
6) Cobalt-precorrin 4 <=> Cobalt-precorrin 5A. Cobalt-precorrin 4 + S-Adenosyl-L-methionine <=> Cobalt-precorrin 5A + S-Adenosyl-L-homocysteine (R05810, EC 2.1.1.271). Catalysed by precorrin-4/cobalt-precorrin-4 C11-methyltransferase: cbiF (MTP04_20180).
7) Cobalt-precorrin 5A <=> Cobalt-precorrin 5B. Cobalt-precorrin 5A + H2O <=> Cobalt-precorrin 5B + Acetaldehyde (R07772, EC 3.7.1.12). Catalysed by cobalt-precorrin 5A hydrolase: cbiG (MTP04_20170).
8) Cobalt-precorrin 5B <=> Cobalt-precorrin 6. Cobalt-precorrin 5B + S-Adenosyl-L-methionine <=> Cobalt-precorrin 6 + S-Adenosyl-L-homocysteine (R07773, EC 2.1.1.195). Catalysed by cobalt-precorrin-5B (C1)-methyltransferase: cbiD (MTP04_20210).
9) Cobalt-precorrin 6 <=> Cobalt-dihydro-precorrin 6. Cobalt-precorrin 6 + NADH + H+ <=> Cobalt-dihydro-precorrin 6 + NAD+ (R05812, EC 1.3.1.106). Catalysed by precorrin-6A/cobalt-precorrin-6A reductase: MTP04_20230.
10) Cobalt-dihydro-precorrin 6 <=> Cobalt-precorrin 7. Cobalt-dihydro-precorrin 6 + S-Adenosyl-L-methionine <=> Cobalt-precorrin 7 + S-Adenosyl-L-homocysteine + CO2 (R07774, EC 2.1.1.196). Catalysed by precorrin-6B C5,15-methyltransferase / cobalt-precorrin-6B C5,C15-methyltransferase: cbiE (MTP04_20200).
11) Cobalt-precorrin 7 <=> Cobalt-precorrin 8. Cobalt-precorrin 7 + S-Adenosyl-L-methionine <=> Cobalt-precorrin 8 + S-Adenosyl-L-homocysteine (R07775, EC 2.1.1.289). Catalysed by precorrin-6B C5,15-methyltransferase / cobalt-precorrin-6B C5,C15-methyltransferase: cbiE.
12) Cobalt-precorrin 8 <=> Cobyrinate (R05814, EC 5.4.99.60). Catalysed by precorrin-8X/cobalt-precorrin-8 methylmutase: cbiC (MTP04_20220).
13) Cobyrinate <=> Cob(II)yrinate a,c diamide. Cobyrinate + 2 L-Glutamine + 2 ATP + 2 H2O <=> Cob(II)yrinate a,c diamide + 2 L-Glutamate + 2 ADP + 2 Orthophosphate (R05815, EC 6.3.5.11). Catalysed by cobyrinic acid a,c-diamide synthase: cbiA (MTP04_05490).

Reaction sequence 39 (genes listed for only part of it)
1) GTP <=> Formamidopyrimidine nucleoside triphosphate. GTP + H2O <=> Formamidopyrimidine nucleoside triphosphate (R00428, EC 3.5.4.16). Catalysed by GTP cyclohydrolase IA: folE_1 (MTP04_08590), folE_2 (MTP04_15140).
2) Formamidopyrimidine nucleoside triphosphate <=> 2,5-Diaminopyrimidine nucleoside triphosphate. Formamidopyrimidine nucleoside triphosphate + H2O <=> 2,5-Diaminopyrimidine nucleoside triphosphate + Formate (R05046, EC 3.5.4.16). Catalysed by GTP cyclohydrolase IA: folE_1, folE_2.
3) 2,5-Diaminopyrimidine nucleoside triphosphate <=> 2,5-Diamino-6-(5'-triphosphoryl-3',4'-trihydroxy-2'-oxopentyl)-amino-4-oxopyrimidine (R05048, EC 3.5.4.16). Catalysed by GTP cyclohydrolase IA: folE_1, folE_2.
4) 2,5-Diamino-6-(5'-triphosphoryl-3',4'-trihydroxy-2'-oxopentyl)-amino-4-oxopyrimidine <=> 7,8-Dihydroneopterin 3'-triphosphate. 7,8-Dihydroneopterin 3'-triphosphate + H2O <=> 2,5-Diamino-6-(5'-triphosphoryl-3',4'-trihydroxy-2'-oxopentyl)-amino-4-oxopyrimidine (R04639, EC 3.5.4.16). Catalysed by GTP cyclohydrolase IA: folE_1, folE_2.
5) 7,8-Dihydroneopterin 3'-triphosphate <=> Dihydroneopterin phosphate. Reaction R04638. No gene is listed for this step.
6) Dihydroneopterin phosphate <=> 7,8-Dihydroneopterin. Reaction R04621. No gene is listed for this step.
7) 7,8-Dihydroneopterin <=> 6-(Hydroxymethyl)-7,8-dihydropterin. 7,8-Dihydroneopterin <=> Glycolaldehyde + 6-(Hydroxymethyl)-7,8-dihydropterin (R03504, EC 4.1.2.25). Catalysed by 7,8-dihydroneopterin aldolase/epimerase/oxygenase: folA (MTP04_00820).
8) 6-(Hydroxymethyl)-7,8-dihydropterin <=> 6-Hydroxymethyl-7,8-dihydropterin diphosphate. ATP + 6-(Hydroxymethyl)-7,8-dihydropterin <=> AMP + 6-Hydroxymethyl-7,8-dihydropterin diphosphate (R03503, EC 2.7.6.3). Catalysed by 2-amino-4-hydroxy-6-hydroxymethyldihydropteridine diphosphokinase: folK (MTP04_00830).
9) From the product of step 7: 6-(Hydroxymethyl)-7,8-dihydropterin <=> Dihydropteroate. 6-(Hydroxymethyl)-7,8-dihydropterin + 4-Aminobenzoate <=> Dihydropteroate + H2O (R03066, EC 2.5.1.15). Catalysed by dihydropteroate synthase: MTP04_00810.
10) From the product of step 8: 6-Hydroxymethyl-7,8-dihydropterin diphosphate <=> Dihydropteroate. 6-Hydroxymethyl-7,8-dihydropterin diphosphate + 4-Aminobenzoate <=> Diphosphate + Dihydropteroate (R03067, EC 2.5.1.15). Catalysed by dihydropteroate synthase: MTP04_00810.
11) Dihydropteroate <=> Dihydrofolate. ATP + Dihydropteroate + L-Glutamate <=> ADP + Orthophosphate + Dihydrofolate (R02237, EC 6.3.2.12, 6.3.2.17). Catalysed by dihydrofolate synthase / folylpolyglutamate synthase: folC_1 (MTP04_25700), folC_2 (MTP04_25710).
12) Dihydrofolate <=> Tetrahydrofolate. Tetrahydrofolate + NAD+ <=> Dihydrofolate + NADH + H+ (R00936, EC 1.5.1.3). Catalysed by dihydrofolate reductase: dfrA (MTP04_16880). Alternatively: Tetrahydrofolate + NADP+ <=> Dihydrofolate + NADPH + H+ (R00939, EC 1.5.1.3). Catalysed by dihydrofolate reductase: dfrA.

Reaction sequence 40 (genes listed for only part of it)
1) alpha-D-Glucose <=> alpha-D-Glucose 6-phosphate. Reaction R01786 or R02189 or R09085. No gene is listed for this step.
2) alpha-D-Glucose 6-phosphate <=> D-Fructose 6-phosphate (R13199, EC 5.3.1.9). Catalysed by glucose-6-phosphate isomerase: pgi (MTP04_09750).
3) D-Fructose 6-phosphate <=> D-Fructose 1,6-bisphosphate. ATP + D-Fructose 6-phosphate <=> ADP + D-Fructose 1,6-bisphosphate (R00756, EC 2.7.1.11). Catalysed by 6-phosphofructokinase 1: pfkA (MTP04_27110).
4) D-Fructose 1,6-bisphosphate <=> Glycerone phosphate + D-Glyceraldehyde 3-phosphate. Reaction R01068 (MTP04_07280, fbaA), as in step 7 of reaction sequence 8.
5) Glycerone phosphate <=> D-Glyceraldehyde 3-phosphate. Reaction R01015 (tpiA), as in step 6 of reaction sequence 8.
6) D-Glyceraldehyde 3-phosphate <=> 3-Phospho-D-glyceroyl phosphate. Reaction R01061 (gapA, gap), as in step 5 of reaction sequence 8. Alternatively: Reaction R01063 (gap), as in step 5 of reaction sequence 8.
7) 3-Phospho-D-glyceroyl phosphate <=> 3-Phospho-D-glycerate. Reaction R01512 (pgk), as in step 4 of reaction sequence 8.
8) 3-Phospho-D-glycerate <=> 2-Phospho-D-glycerate. Reaction R01518 (gpmI), as in step 3 of reaction sequence 8.
9) 2-Phospho-D-glycerate <=> Phosphoenolpyruvate. Reaction R00658 (eno), as in step 2 of reaction sequence 8.
10) Phosphoenolpyruvate <=> Pyruvate. ATP + Pyruvate <=> ADP + Phosphoenolpyruvate (R00200, EC 2.7.1.40). Catalysed by pyruvate kinase: pyk (MTP04_27100).

Reaction sequence 41
1) L-Glutamate <=> L-Glutamyl-tRNA(Glu). tRNA(Glu) + L-Glutamate + ATP <=> L-Glutamyl-tRNA(Glu) + Diphosphate + AMP (R05578, EC 6.1.1.24). Catalysed by nondiscriminating glutamyl-tRNA synthetase: gltX (MTP04_38180).
2) L-Glutamyl-tRNA(Glu) <=> (S)-4-Amino-5-oxopentanoate. Reaction R04109 (hemA), as in step 1 of reaction sequence 10.
3) (S)-4-Amino-5-oxopentanoate <=> 5-Aminolevulinate. Reaction R02272 (hemL, gsaB), as in step 2 of reaction sequence 10.
4) 5-Aminolevulinate <=> Porphobilinogen. Reaction R00036 (MTP04_25760), as in step 3 of reaction sequence 10.
5) Porphobilinogen <=> Hydroxymethylbilane. Reaction R00084 (hemC), as in step 4 of reaction sequence 10.
6) Hydroxymethylbilane <=> Uroporphyrinogen III. Reaction R03165 (hemD), as in step 5 of reaction sequence 10.
7) Uroporphyrinogen III <=> Coproporphyrinogen III. Reaction R03197 (hemE), as in step 6 of reaction sequence 10.
8) Coproporphyrinogen III <=> Protoporphyrinogen IX. Coproporphyrinogen III + 2 S-Adenosyl-L-methionine <=> Protoporphyrinogen IX + 2 CO2 + 2 L-Methionine + 2 5'-Deoxyadenosine (R06895, EC 1.3.98.3). Catalysed by oxygen-independent coproporphyrinogen III oxidase: hemN (MTP04_24120), hemZ (MTP04_31050).
9) Protoporphyrinogen IX <=> Protoporphyrin. Protoporphyrinogen IX + 3 Oxygen <=> Protoporphyrin + 3 Hydrogen peroxide (R03222, EC 1.3.3.4). Catalysed by protoporphyrinogen/coproporphyrinogen III oxidase: hemY, MTP04_34730.
10) Protoporphyrin <=> Heme. Protoporphyrin + Fe2+ <=> Heme + 2 H+ (R00310, EC 4.98.1.1). Catalysed by protoporphyrin/coproporphyrin ferrochelatase: hemH.

Reaction sequence 42 (genes listed for only part of it)
1) beta-D-Glucose 6-phosphate <=> D-Glucono-1,5-lactone 6-phosphate. Reaction R02736 or R10907. No gene is listed for this step.
2) D-Glucono-1,5-lactone 6-phosphate <=> 6-Phospho-D-gluconate. Reaction R02035. No gene is listed for this step.
3) 6-Phospho-D-gluconate <=> D-Ribulose 5-phosphate. 6-Phospho-D-gluconate + NADP+ <=> D-Ribulose 5-phosphate + CO2 + NADPH + H+ (R01528, EC 1.1.1.44). Catalysed by 6-phosphogluconate dehydrogenase: MTP04_27850. Alternatively: 6-Phospho-D-gluconate + NAD+ <=> D-Ribulose 5-phosphate + CO2 + NADH + H+ (R10221, EC 1.1.1.343). Catalysed by 6-phosphogluconate dehydrogenase: MTP04_27850.
4) D-Ribulose 5-phosphate <=> D-Xylulose 5-phosphate. Reaction R01529 (rpe), as in step 4 of reaction sequence 21.
5) From the product of step 3: D-Ribulose 5-phosphate <=> D-Ribose 5-phosphate. Reaction R01056 (rpiA, ywlF), as in step 5 of reaction sequence 21.
6) D-Ribose 5-phosphate + D-Xylulose 5-phosphate <=> Sedoheptulose 7-phosphate + D-Glyceraldehyde 3-phosphate. Reaction R01641 (MTP04_14430), as in step 3 of reaction sequence 21.
7) Sedoheptulose 7-phosphate + D-Glyceraldehyde 3-phosphate <=> D-Erythrose 4-phosphate + D-Fructose 6-phosphate. Reaction R08575 (tal), as in step 2 of reaction sequence 21.
8) D-Erythrose 4-phosphate + D-Xylulose 5-phosphate <=> D-Fructose 6-phosphate + D-Glyceraldehyde 3-phosphate. Reaction R01067 (MTP04_14430), as in step 1 of reaction sequence 21.
9) D-Fructose 6-phosphate <=> alpha-D-Glucose 6-phosphate. Reaction R13199 (pgi), as in step 2 of reaction sequence 40.
10) alpha-D-Glucose 6-phosphate <=> beta-D-Glucose 6-phosphate (R02739, EC 5.3.1.9). Catalysed by glucose-6-phosphate isomerase: pgi.

Reaction sequence 43 (genes listed for only part of it)
1) L-Aspartate <=> 4-Phospho-L-aspartate. Reaction R00480 (MTP04_16540, dapG), as in step 1 of reaction sequence 6.
2) 4-Phospho-L-aspartate <=> L-Aspartate 4-semialdehyde. Reaction R02291 (asd), as in step 2 of reaction sequence 6.
3) L-Aspartate 4-semialdehyde <=> (2S,4S)-4-Hydroxy-2,3,4,5-tetrahydrodipicolinate. Reaction R10147 (dapA_1, dapA_2), as in step 3 of reaction sequence 6.
4) (2S,4S)-4-Hydroxy-2,3,4,5-tetrahydrodipicolinate <=> 2,3,4,5-Tetrahydrodipicolinate. Reaction R04198 (dapB, MTP04_16870), as in step 4 of reaction sequence 6. Alternatively: Reaction R04199 (dapB, MTP04_16870), as in step 4 of reaction sequence 6.
5) 2,3,4,5-Tetrahydrodipicolinate <=> N-Succinyl-2-L-amino-6-oxoheptanedioate. Reaction R04365. No gene is listed for this step.
6) N-Succinyl-2-L-amino-6-oxoheptanedioate <=> N-Succinyl-LL-2,6-diaminoheptanedioate. N-Succinyl-LL-2,6-diaminoheptanedioate + 2-Oxoglutarate <=> N-Succinyl-2-L-amino-6-oxoheptanedioate + L-Glutamate (R04475, EC 2.6.1.17). Catalysed by acetylornithine/N-succinyldiaminopimelate aminotransferase: argD.
7) N-Succinyl-LL-2,6-diaminoheptanedioate <=> LL-2,6-Diaminoheptanedioate. N-Succinyl-LL-2,6-diaminoheptanedioate + H2O <=> Succinate + LL-2,6-Diaminoheptanedioate (R02734, EC 3.5.1.18). Catalysed by succinyl-diaminopimelate desuccinylase: MTP04_27900.
8) LL-2,6-Diaminoheptanedioate <=> meso-2,6-Diaminoheptanedioate. Reaction R02735 (dapF), as in step 8 of reaction sequence 6.
9) meso-2,6-Diaminoheptanedioate <=> L-Lysine. Reaction R00451 (lysA_1, lysA_2), as in step 9 of reaction sequence 6.

Reaction sequence 44 (genes listed for only part of it)
1) Chorismate <=> Isochorismate (R01717, EC 5.4.4.2). Catalysed by menaquinone-specific isochorismate synthase: menF (MTP04_28230).
2) Isochorismate <=> 2-Succinyl-5-enolpyruvyl-6-hydroxy-3-cyclohexene-1-carboxylate. Isochorismate + 2-Oxoglutarate <=> 2-Succinyl-5-enolpyruvyl-6-hydroxy-3-cyclohexene-1-carboxylate + CO2 (R08165, EC 2.2.1.9). Catalysed by 2-succinyl-5-enolpyruvyl-6-hydroxy-3-cyclohexene-1-carboxylate synthase: menD (MTP04_28220).
3) 2-Succinyl-5-enolpyruvyl-6-hydroxy-3-cyclohexene-1-carboxylate <=> (1R,6R)-6-Hydroxy-2-succinylcyclohexa-2,4-diene-1-carboxylate. 2-Succinyl-5-enolpyruvyl-6-hydroxy-3-cyclohexene-1-carboxylate <=> (1R,6R)-6-Hydroxy-2-succinylcyclohexa-2,4-diene-1-carboxylate + Pyruvate (R08166, EC 4.2.99.20). Catalysed by 2-succinyl-6-hydroxy-2,4-cyclohexadiene-1-carboxylate synthase: menH (MTP04_28210).
4) (1R,6R)-6-Hydroxy-2-succinylcyclohexa-2,4-diene-1-carboxylate <=> 2-Succinylbenzoate. 2-Succinylbenzoate + H2O <=> (1R,6R)-6-Hydroxy-2-succinylcyclohexa-2,4-diene-1-carboxylate (R04031, EC 4.2.1.113). Catalysed by o-succinylbenzoate synthase: menC_1 (MTP04_01410), menC_2 (MTP04_29360).
5) 2-Succinylbenzoate <=> 2-Succinylbenzoyl-CoA. ATP + 2-Succinylbenzoate + CoA <=> AMP + Diphosphate + 2-Succinylbenzoyl-CoA (R04030, EC 6.2.1.26). Catalysed by o-succinylbenzoate---CoA ligase: menE (MTP04_28180).
6) 2-Succinylbenzoyl-CoA <=> 1,4-Dihydroxy-2-naphthoyl-CoA. 2-Succinylbenzoyl-CoA <=> 1,4-Dihydroxy-2-naphthoyl-CoA + H2O (R07263, EC 4.1.3.36). Catalysed by naphthoate synthase: menB (MTP04_28200).
7) 1,4-Dihydroxy-2-naphthoyl-CoA <=> 1,4-Dihydroxy-2-naphthoate. Reaction R07262. No gene is listed for this step.
8) 1,4-Dihydroxy-2-naphthoate + all-trans-Polyprenyl diphosphate <=> Demethylmenaquinol. all-trans-Polyprenyl diphosphate + 1,4-Dihydroxy-2-naphthoate <=> Demethylmenaquinol + Diphosphate + CO2 (R10757, EC 2.5.1.74). Catalysed by 1,4-dihydroxy-2-naphthoate polyprenyltransferase: menA (MTP04_03190).
9) Demethylmenaquinol <=> Menaquinol. Demethylmenaquinol + S-Adenosyl-L-methionine <=> Menaquinol + S-Adenosyl-L-homocysteine (R09736, EC 2.1.1.163). Catalysed by demethylmenaquinone methyltransferase / 2-methoxy-6-polyprenyl-1,4-benzoquinol methylase: menG (MTP04_15170).

Reaction sequence 45 (genes listed for only part of it)
1) Cob(II)yrinate a,c diamide <=> Adenosyl cobyrinate a,c diamide. 2 ATP + 2 Cob(II)yrinate a,c diamide + [Reduced NADPH---hemoprotein reductase] <=> 2 Triphosphate + 2 Adenosyl cobyrinate a,c diamide + [Oxidized NADPH---hemoprotein reductase] (R12184, EC 2.5.1.17). Catalysed by cob(I)alamin adenosyltransferase: MTP04_07110; cob(I)alamin adenosyltransferase: MTP04_05500.
2) Adenosyl cobyrinate a,c diamide <=> Adenosyl cobyrinate hexaamide. Adenosyl cobyrinate a,c diamide + 4 L-Glutamine + 4 ATP + 4 H2O <=> Adenosyl cobyrinate hexaamide + 4 L-Glutamate + 4 Orthophosphate + 4 ADP (R05225, EC 6.3.5.10). Catalysed by adenosylcobyric acid synthase: cobQ (MTP04_05510).
3) Adenosyl cobyrinate hexaamide <=> Adenosyl cobinamide. ATP + Adenosyl cobyrinate hexaamide + (R)-1-Aminopropan-2-ol <=> ADP + Orthophosphate + Adenosyl cobinamide (R07302, EC 6.3.1.10). Catalysed by adenosylcobinamide-phosphate synthase: cbiB (MTP04_13960).
4) Adenosyl cobinamide <=> Adenosyl cobinamide phosphate. Adenosyl cobinamide + ATP <=> Adenosyl cobinamide phosphate + ADP (R05221, EC 2.7.1.156). Catalysed by adenosylcobinamide kinase / adenosylcobinamide-phosphate guanylyltransferase: cobU (MTP04_23520). Alternatively: Adenosyl cobinamide + GTP <=> Adenosyl cobinamide phosphate + GDP (R06558, EC 2.7.1.156). Catalysed by adenosylcobinamide kinase / adenosylcobinamide-phosphate guanylyltransferase: cobU.
Alternative to steps 3-4: Adenosyl cobyrinate hexaamide <=> Adenosyl cobinamide phosphate. Adenosyl cobyrinate hexaamide + D-1-Aminopropan-2-ol O-phosphate + ATP <=> Adenosyl cobinamide phosphate + ADP + Orthophosphate (R06529, EC 6.3.1.10). Catalysed by adenosylcobinamide-phosphate synthase: cbiB.
5) Adenosyl cobinamide phosphate <=> Adenosine-GDP-cobinamide. Adenosyl cobinamide phosphate + GTP <=> Adenosine-GDP-cobinamide + Diphosphate (R05222, EC 2.7.7.62). Catalysed by adenosylcobinamide kinase / adenosylcobinamide-phosphate guanylyltransferase: cobU.
6) New starting compound: Dimethylbenzimidazole <=> N1-(5-Phospho-alpha-D-ribosyl)-5,6-dimethylbenzimidazole. Reaction R04148. No gene is listed for this step.
7) N1-(5-Phospho-alpha-D-ribosyl)-5,6-dimethylbenzimidazole <=> alpha-Ribazole. Reaction R04594. No gene is listed for this step.
8) Adenosine-GDP-cobinamide + alpha-Ribazole <=> Cobamide coenzyme. Cobamide coenzyme + GMP <=> Adenosine-GDP-cobinamide + alpha-Ribazole (R05223, EC 2.7.8.26). Catalysed by adenosylcobinamide-GDP ribazoletransferase: cobS (MTP04_23510).

Reaction sequence 46 (genes listed for only part of it)
1) D-Glyceraldehyde 3-phosphate + Pyruvate <=> 1-Deoxy-D-xylulose 5-phosphate. Pyruvate + D-Glyceraldehyde 3-phosphate <=> 1-Deoxy-D-xylulose 5-phosphate + CO2 (R05636, EC 2.2.1.7). Catalysed by 1-deoxy-D-xylulose-5-phosphate synthase: dxs (MTP04_21870).
2) 1-Deoxy-D-xylulose 5-phosphate <=> 2-C-Methyl-D-erythritol 4-phosphate. 2-C-Methyl-D-erythritol 4-phosphate + NADP+ <=> 1-Deoxy-D-xylulose 5-phosphate + NADPH + H+ (R05688, EC 1.1.1.267). Catalysed by 1-deoxy-D-xylulose-5-phosphate reductoisomerase: dxr2 (MTP04_13060).
3) 2-C-Methyl-D-erythritol 4-phosphate <=> 4-(Cytidine 5'-diphospho)-2-C-methyl-D-erythritol. 2-C-Methyl-D-erythritol 4-phosphate + CTP <=> 4-(Cytidine 5'-diphospho)-2-C-methyl-D-erythritol + Diphosphate (R05633, EC 2.7.7.60). Catalysed by 2-C-methyl-D-erythritol 4-phosphate cytidylyltransferase: ispD (MTP04_38200).
4) 4-(Cytidine 5'-diphospho)-2-C-methyl-D-erythritol <=> 2-Phospho-4-(cytidine 5'-diphospho)-2-C-methyl-D-erythritol. 4-(Cytidine 5'-diphospho)-2-C-methyl-D-erythritol + ATP <=> 2-Phospho-4-(cytidine 5'-diphospho)-2-C-methyl-D-erythritol + ADP (R05634, EC 2.7.1.148). Catalysed by 4-diphosphocytidyl-2-C-methyl-D-erythritol kinase: ispE (MTP04_00530).
5) 2-Phospho-4-(cytidine 5'-diphospho)-2-C-methyl-D-erythritol <=> 2-C-Methyl-D-erythritol 2,4-cyclodiphosphate. 2-Phospho-4-(cytidine 5'-diphospho)-2-C-methyl-D-erythritol <=> 2-C-Methyl-D-erythritol 2,4-cyclodiphosphate + CMP (R05637, EC 4.6.1.12). Catalysed by 2-C-methyl-D-erythritol 2,4-cyclodiphosphate synthase: ispF (MTP04_38190).
6) 2-C-Methyl-D-erythritol 2,4-cyclodiphosphate <=> 1-Hydroxy-2-methyl-2-butenyl 4-diphosphate. 2-C-Methyl-D-erythritol 2,4-cyclodiphosphate + 2 Reduced ferredoxin <=> 1-Hydroxy-2-methyl-2-butenyl 4-diphosphate + H2O + 2 Oxidized ferredoxin (R08689, EC 1.17.7.1). Catalysed by (E)-4-hydroxy-3-methylbut-2-enyl-diphosphate synthase: ispG (MTP04_23400). Alternatively: 1-Hydroxy-2-methyl-2-butenyl 4-diphosphate + H2O + Oxidized flavodoxin <=> 2-C-Methyl-D-erythritol 2,4-cyclodiphosphate + Reduced flavodoxin (R10859, EC 1.17.7.3). Catalysed by (E)-4-hydroxy-3-methylbut-2-enyl-diphosphate synthase: ispG.
7) 1-Hydroxy-2-methyl-2-butenyl 4-diphosphate <=> Isopentenyl diphosphate. 1-Hydroxy-2-methyl-2-butenyl 4-diphosphate + 2 Reduced ferredoxin + 2 H+ <=> Isopentenyl diphosphate + 2 Oxidized ferredoxin + H2O (R05884, EC 1.17.7.4). Catalysed by 4-hydroxy-3-methylbut-2-en-1-yl diphosphate reductase: ispH (MTP04_23610).
8) Isopentenyl diphosphate <=> Dimethylallyl diphosphate. Reaction R01123. No gene is listed for this step.

Reaction sequence 47 (genes listed for only part of it)
1) Malonyl-[acyl-carrier protein] <=> Malonyl-[acp] methyl ester. Reaction R09543. No gene is listed for this step.
2) Malonyl-[acp] methyl ester <=> 3-Ketoglutaryl-[acp] methyl ester. Malonyl-[acp] methyl ester + Malonyl-[acyl-carrier protein] <=> 3-Ketoglutaryl-[acp] methyl ester + CO2 + Acyl-carrier protein (R10115, EC 2.3.1.179). Catalysed by 3-oxoacyl-[acyl-carrier-protein] synthase II: MTP04_10170.
3) 3-Ketoglutaryl-[acp] methyl ester <=> 3-Hydroxyglutaryl-[acp] methyl ester. 3-Ketoglutaryl-[acp] methyl ester + NADPH + H+ <=> 3-Hydroxyglutaryl-[acp] methyl ester + NADP+ (R10116, EC 1.1.1.100). Catalysed by 3-oxoacyl-[acyl-carrier protein] reductase: fabG_1, fabG_2, MTP04_18950, fabG_3.
4) 3-Hydroxyglutaryl-[acp] methyl ester <=> Enoylglutaryl-[acp] methyl ester. 3-Hydroxyglutaryl-[acp] methyl ester <=> Enoylglutaryl-[acp] methyl ester + H2O (R10117, EC 4.2.1.59). Catalysed by 3-hydroxyacyl-[acyl-carrier-protein] dehydratase: fabZ.
5) Enoylglutaryl-[acp] methyl ester <=> Glutaryl-[acp] methyl ester. Enoylglutaryl-[acp] methyl ester + NADPH + H+ <=> Glutaryl-[acp] methyl ester + NADP+ (R10118, EC 1.3.1.10). Catalysed by enoyl-[acyl-carrier protein] reductase I: fabI.
6) Glutaryl-[acp] methyl ester <=> 3-Ketopimeloyl-[acp] methyl ester. Glutaryl-[acp] methyl ester + Malonyl-[acyl-carrier protein] <=> 3-Ketopimeloyl-[acp] methyl ester + CO2 + Acyl-carrier protein (R10119, EC 2.3.1.179). Catalysed by 3-oxoacyl-[acyl-carrier-protein] synthase II: MTP04_10170.
7) 3-Ketopimeloyl-[acp] methyl ester <=> 3-Hydroxypimeloyl-[acp] methyl ester. 3-Ketopimeloyl-[acp] methyl ester + NADPH + H+ <=> 3-Hydroxypimeloyl-[acp] methyl ester + NADP+ (R10120, EC 1.1.1.100). Catalysed by 3-oxoacyl-[acyl-carrier protein] reductase: fabG_1, fabG_2, MTP04_18950, fabG_3.
8) 3-Hydroxypimeloyl-[acp] methyl ester <=> Enoylpimeloyl-[acp] methyl ester. 3-Hydroxypimeloyl-[acp] methyl ester <=> Enoylpimeloyl-[acp] methyl ester + H2O (R10121, EC 4.2.1.59). Catalysed by 3-hydroxyacyl-[acyl-carrier-protein] dehydratase: fabZ.
9) Enoylpimeloyl-[acp] methyl ester <=> Pimeloyl-[acyl-carrier protein] methyl ester. Enoylpimeloyl-[acp] methyl ester + NADPH + H+ <=> Pimeloyl-[acyl-carrier protein] methyl ester + NADP+ (R10122, EC 1.3.1.10). Catalysed by enoyl-[acyl-carrier protein] reductase I: fabI.
10) Pimeloyl-[acyl-carrier protein] methyl ester <=> Pimeloyl-[acyl-carrier protein]. Reaction R09725. No gene is listed for this step.

Reaction sequence 48 (genes listed for only part of it)
1) Uroporphyrinogen III <=> Precorrin 2. Reaction R03194 (MTP04_20150), as in step 1 of reaction sequence 38.
2) Precorrin 2 <=> Precorrin 3A. S-Adenosyl-L-methionine + Precorrin 2 <=> S-Adenosyl-L-homocysteine + Precorrin 3A + H+ (R03948, EC 2.1.1.130). Catalysed by precorrin-2/cobalt-factor-2 C20-methyltransferase: cbiL.
3) Precorrin 3A <=> Precorrin 3B. Reaction R05217. No gene is listed for this step.
4) Precorrin 3B <=> Precorrin 4. Reaction R05180. No gene is listed for this step.
5) Precorrin 4 <=> Precorrin 5. S-Adenosyl-L-methionine + Precorrin 4 <=> S-Adenosyl-L-homocysteine + Precorrin 5 (R05181, EC 2.1.1.133). Catalysed by precorrin-4/cobalt-precorrin-4 C11-methyltransferase: cbiF.
6) Precorrin 5 <=> Precorrin 6X. Reaction R05219. No gene is listed for this step.
7) Precorrin 6X <=> Precorrin 6Y. Precorrin 6Y + NADP+ <=> Precorrin 6X + NADPH + H+ (R05150, EC 1.3.1.54). Catalysed by precorrin-6A/cobalt-precorrin-6A reductase: MTP04_20230.
8) Precorrin 6Y <=> Precorrin 8X. 2 S-Adenosyl-L-methionine + Precorrin 6Y <=> 2 S-Adenosyl-L-homocysteine + Precorrin 8X + CO2 (R05149, EC 2.1.1.132). Catalysed by precorrin-6B C5,15-methyltransferase / cobalt-precorrin-6B C5,C15-methyltransferase: cbiE.
9) Precorrin 8X <=> Hydrogenobyrinate (R05177, EC 5.4.99.61). Catalysed by precorrin-8X/cobalt-precorrin-8 methylmutase: cbiC.

Name of this pathway: Metabolic pathways - Lysinibacillus sp. PLM2
KEGG pathway lyp01100
